GDP-D-rhamnose biosynthesis in an organism or community that the file does not name
Subsystem of Fischerella-sp-NIES-3754 (paromita98/RECONSTRUCTION-OF-GENOME-SCALE-METABOLIC-MODEL), a genome-scale metabolic model of an organism or community that the file does not name. It holds 3 reactions and 2 genes.

- GDP-mannose => H2O + GDP-4-dehydro-D-rhamnose in the cytosol. GDP-mannose 4,6-hydro-lyase (GDP-4-dehydro-6-deoxy-D-mannose-forming) (EC 4.2.1.47), encoded by NZ_AP017305_1_2466956_2465979 or NZ_AP017305_1_4813268_4812321.
- NAD + GDP-D-rhamnose <=> H+ + NADH + GDP-4-dehydro-D-rhamnose in the cytosol. GDP-6-deoxy-D-mannose:NAD+ 4-oxidoreductase (EC 1.1.1.281, 1.1.1.187), no gene assigned.
- NADP + GDP-D-rhamnose <=> H+ + NADPH + GDP-4-dehydro-D-rhamnose in the cytosol. GDP-6-deoxy-D-mannose:NADP+ 4-oxidoreductase (EC 1.1.1.281, 1.1.1.187), no gene assigned.

Genes: NZ_AP017305_1_2466956_2465979, NZ_AP017305_1_4813268_4812321